One subsystem of AGORA2 Prevotella nigrescens ATCC 33563, a genome-scale metabolic model of Prevotella nigrescens ATCC 33563, version 2.01: 13 reactions and 9 genes.
Reactions are grouped by the subsystem they have in other AGORA2 strains.

1. 1-Pyrroline-4-hydroxy-2-carboxylate aminohydrolase (decyclizing), EC 3.5.4.22
   1-Pyrroline-4-hydroxy-2-carboxylate + H2O + H+ <-> 2,5-Dioxopentanoate + Ammonium  (cytoplasm)
   Genes: g.28899.CDS.1472

2. N-acetylornithine carbamoyltransferase, EC 2.1.3.9
   N(2)-acetyl-L-ornithine + Carbamoyl phosphate -> N-Acetyl-L-citrulline + phosphate  (cytoplasm)
   Genes: g.28899.CDS.253

3. arginine decarboxylase, EC 4.1.1.19
   L-arginine + H+ -> agmatinium(2+) + CO2  (cytoplasm)
   Genes: g.28899.CDS.1959

4. Agmantine deiminase, EC 3.5.3.12
   agmatinium(2+) + H2O -> N-Carbamoylputrescine + Ammonium  (cytoplasm)
   Genes: g.28899.CDS.217

5. L-Erythro-4-Hydroxyglutamate:2-Oxoglutarate Aminotransferase, EC 2.6.1.1
   2-Oxoglutarate + erythro-4-hydroxy-L-glutamate(1-) -> 4-hydroxy-2-oxoglutarate(2-) + L-glutamate  (cytoplasm)
   Genes: g.28899.CDS.13

6. gamma-glutamyl-gamma aminobutyric acid dehydrogenase, EC 1.2.1.-
   gamma-glutamyl-gamma-butyraldehyde + H2O + NADP+ <-> gamma-glutamyl-gamma aminobutyric acid + 2 H+ + NADPH  (cytoplasm)
   Genes: g.28899.CDS.647

7. Gamma-glutamyl-gamma aminobutyric acid dehydrogenase, NAD, EC 1.2.1.-
   gamma-glutamyl-gamma-butyraldehyde + H2O + NAD+ <-> gamma-glutamyl-gamma aminobutyric acid + 2 H+ + NADH  (cytoplasm)
   Genes: g.28899.CDS.647

8. methylthioadenosine nucleosidase, EC 3.2.2.16
   5-Methylthioadenosine + H2O -> 5-Methylthio-D-ribose + Adenine  (cytoplasm)
   Genes: g.28899.CDS.692 and g.28899.CDS.692

9. Spermidine acetyltransferase, EC 2.3.1.57
   Acetyl-CoA + Spermidine -> N(1)-acetylspermidinium(2+) + CoA + H+  (cytoplasm)
   Genes: g.28899.CDS.137

10. Spermidine acetyltransferase (N8), EC 2.3.1.57, 2.6.1.29
   Acetyl-CoA + Spermidine -> CoA + H+ + N(8)-acetylspermidinium(2+)  (cytoplasm)
   Genes: g.28899.CDS.137

11. N-succinyl-L-citrulline desuccinylase (spontaneous)
   H2O + N-succinyl-L-citrulline -> L-citrulline + H+ + Succinate  (cytoplasm)

12. putative succinylornthine synthesis (hypothetical reaction)
   Ornithine + Succinate -> H2O + N2-Succinyl-L-ornithine  (cytoplasm)

13. urease, EC 3.5.1.5
   H2O + 2 H+ + Urea -> CO2 + 2 Ammonium  (cytoplasm)
   Genes: g.28899.CDS.345

Genes: g.28899.CDS.1472, g.28899.CDS.253, g.28899.CDS.217, g.28899.CDS.1959, g.28899.CDS.13, g.28899.CDS.647, g.28899.CDS.692, g.28899.CDS.137, g.28899.CDS.345

Subsystem: Arginine and proline metabolism